One subsystem of Prevotella ruminicola (ewi-byte/CowmunityModel), a genome-scale metabolic model of an organism or community that the file does not name: 4 reactions and 5 genes.
The model file names no subsystems; reactions are grouped by the subsystem or pathway that their identifiers have in BiGG, VMH, KEGG or MetaCyc, so a group may be only a fragment of its pathway.

reaction | equation | compartment | EC | gene rule | PMID
dTTP:alpha-D-glucose-1-phosphate thymidylyltransferase | Glucose-1-phosphate + TTP <=> PPi + dTDPglucose | cytosol_0 | 2.7.7.24 | fig|81582.3.peg.2259 | -
dTDPglucose 4,6-hydro-lyase | dTDPglucose => H2O + dTDP-4-oxo-6-deoxy-D-glucose | cytosol_0 | 4.2.1.46 | fig|81582.3.peg.1527 or fig|81582.3.peg.831 | -
dTDP-4-dehydro-6-deoxy-D-glucose 3,5-epimerase | dTDP-4-oxo-6-deoxy-D-glucose <=> dTDP-4-oxo-L-rhamnose | cytosol_0 | 5.1.3.13 | fig|81582.3.peg.1798 | -
dTDP-6-deoxy-L-mannose:NADP+ 4-oxidoreductase | NADP + dTDP-rhamnose <=> NADPH + H+ + dTDP-4-oxo-L-rhamnose | cytosol_0 | 1.1.1.133 | fig|81582.3.peg.2268 or fig|81582.3.peg.2268 | -

Subsystem: Streptomycin biosynthesis